Pathway: Metabolic pathways - Paenibacillus peoriae (part 4 of 8)
KEGG pathway ppeo01100
Organism: Paenibacillus peoriae (Prokaryotes > Bacteria > Bacilli > Paenibacillus)
The steps and any description are KEGG's general ones. This genome's genes are matched to them by orthology.

Cobalamin biosynthesis, anaerobic, uroporphyrinogen III => sirohydrochlorin => cobyrinate a,c-diamide (module M00924, partly present)
(10) Cobalt-dihydro-precorrin 6 <=> Cobalt-precorrin 7. Cobalt-dihydro-precorrin 6 + S-Adenosyl-L-methionine <=> Cobalt-precorrin 7 + S-Adenosyl-L-homocysteine + CO2 (R07774, EC 2.1.1.196). Catalysed by precorrin-6B C5,15-methyltransferase / cobalt-precorrin-6B C5,C15-methyltransferase: ABE82_23865.
(11) Cobalt-precorrin 7 <=> Cobalt-precorrin 8. Cobalt-precorrin 7 + S-Adenosyl-L-methionine <=> Cobalt-precorrin 8 + S-Adenosyl-L-homocysteine (R07775, EC 2.1.1.289). Catalysed by precorrin-6B C5,15-methyltransferase / cobalt-precorrin-6B C5,C15-methyltransferase: ABE82_23865.
(12) Cobalt-precorrin 8 <=> Cobyrinate (R05814, EC 5.4.99.60). Catalysed by precorrin-8X/cobalt-precorrin-8 methylmutase: ABE82_23875.
(13) Cobyrinate <=> Cob(II)yrinate a,c diamide. Cobyrinate + 2 L-Glutamine + 2 ATP + 2 H2O <=> Cob(II)yrinate a,c diamide + 2 L-Glutamate + 2 ADP + 2 Orthophosphate (R05815, EC 6.3.5.11). Catalysed by cobyrinic acid a,c-diamide synthase: ABE82_23845.

Reductive pentose phosphate cycle (Calvin cycle) (module M00165, partly present)
(1) CO2 + D-Ribulose 1,5-bisphosphate <=> 3-Phospho-D-glycerate. Reaction R00024. No gene is listed for this step.
(2) 3-Phospho-D-glycerate <=> 3-Phospho-D-glyceroyl phosphate. Reaction R01512 (pgk), as in step 7 of module M00001.
(3) 3-Phospho-D-glyceroyl phosphate <=> D-Glyceraldehyde 3-phosphate. Reaction R01061 (ABE82_00960), as in step 6 of module M00001.
(4) D-Glyceraldehyde 3-phosphate <=> Glycerone phosphate. Reaction R01015 (tpiA), as in step 5 of module M00001.
(5) D-Glyceraldehyde 3-phosphate + Glycerone phosphate <=> D-Fructose 1,6-bisphosphate. Reaction R01068 (ABE82_00705), as in step 4 of module M00001.
(6) D-Fructose 1,6-bisphosphate <=> D-Fructose 6-phosphate. D-Fructose 1,6-bisphosphate + H2O <=> D-Fructose 6-phosphate + Orthophosphate (R00762, EC 3.1.3.11). Catalysed by fructose-1,6-bisphosphatase II: glpX (ABE82_11550).
(7) D-Fructose 6-phosphate + D-Glyceraldehyde 3-phosphate <=> D-Erythrose 4-phosphate + D-Xylulose 5-phosphate. Reaction R01067 (ABE82_06680, ABE82_16300, ABE82_16305), as in step 8 of module M00004.
(8) D-Erythrose 4-phosphate + Glycerone phosphate <=> Sedoheptulose 1,7-bisphosphate. Sedoheptulose 1,7-bisphosphate <=> Glycerone phosphate + D-Erythrose 4-phosphate (R01829, EC 4.1.2.13). Catalysed by fructose-bisphosphate aldolase, class II: ABE82_00705.
(9) From the product of step 7: D-Erythrose 4-phosphate + D-Fructose 6-phosphate <=> Sedoheptulose 7-phosphate + D-Glyceraldehyde 3-phosphate. Reaction R08575 (ABE82_09600), as in step 7 of module M00004.
(10) From the product of step 8: Sedoheptulose 1,7-bisphosphate <=> Sedoheptulose 7-phosphate. Reaction R01845. No gene is listed for this step.
(11) Sedoheptulose 7-phosphate + D-Glyceraldehyde 3-phosphate <=> D-Ribose 5-phosphate + D-Xylulose 5-phosphate. Reaction R01641 (ABE82_06680, ABE82_16300, ABE82_16305), as in step 6 of module M00004.
(12) D-Ribose 5-phosphate <=> D-Ribulose 5-phosphate. Reaction R01056 (ABE82_09635, ABE82_03185), as in step 5 of module M00004.
(13) From the product of step 11: D-Xylulose 5-phosphate <=> D-Ribulose 5-phosphate. Reaction R01529 (ABE82_03180, ABE82_13090, ABE82_15820), as in step 4 of module M00004.
(14) D-Ribulose 5-phosphate <=> D-Ribulose 1,5-bisphosphate. Reaction R01523. No gene is listed for this step.

Tetrahydrofolate biosynthesis, GTP => THF (module M00126, partly present)
(1) GTP <=> Formamidopyrimidine nucleoside triphosphate. Reaction R00428 (ABE82_03685), as in step 1 of module M00988.
(2) Formamidopyrimidine nucleoside triphosphate <=> 2,5-Diaminopyrimidine nucleoside triphosphate. Reaction R05046 (ABE82_03685), as in step 2 of module M00988.
(3) 2,5-Diaminopyrimidine nucleoside triphosphate <=> 2,5-Diamino-6-(5'-triphosphoryl-3',4'-trihydroxy-2'-oxopentyl)-amino-4-oxopyrimidine. Reaction R05048 (ABE82_03685), as in step 3 of module M00988.
(4) 2,5-Diamino-6-(5'-triphosphoryl-3',4'-trihydroxy-2'-oxopentyl)-amino-4-oxopyrimidine <=> 7,8-Dihydroneopterin 3'-triphosphate. Reaction R04639 (ABE82_03685), as in step 4 of module M00988.
(5) 7,8-Dihydroneopterin 3'-triphosphate <=> Dihydroneopterin phosphate. Reaction R04638. No gene is listed for this step.
(6) Dihydroneopterin phosphate <=> 7,8-Dihydroneopterin. Reaction R04621. No gene is listed for this step.
* Alternative to steps 5-6: 7,8-Dihydroneopterin 3'-triphosphate <=> 7,8-Dihydroneopterin. 7,8-Dihydroneopterin 3'-triphosphate + 3 H2O <=> 7,8-Dihydroneopterin + 3 Orthophosphate (R04620, EC 3.1.3.1). Catalysed by alkaline phosphatase: ABE82_06895, ABE82_14680.
(7) 7,8-Dihydroneopterin <=> 6-(Hydroxymethyl)-7,8-dihydropterin. 7,8-Dihydroneopterin <=> Glycolaldehyde + 6-(Hydroxymethyl)-7,8-dihydropterin (R03504, EC 4.1.2.25). Catalysed by 7,8-dihydroneopterin aldolase/epimerase/oxygenase: ABE82_00355.
(8) 6-(Hydroxymethyl)-7,8-dihydropterin <=> 6-Hydroxymethyl-7,8-dihydropterin diphosphate. ATP + 6-(Hydroxymethyl)-7,8-dihydropterin <=> AMP + 6-Hydroxymethyl-7,8-dihydropterin diphosphate (R03503, EC 2.7.6.3). Catalysed by 2-amino-4-hydroxy-6-hydroxymethyldihydropteridine diphosphokinase: ABE82_00360.
(9) From the product of step 7: 6-(Hydroxymethyl)-7,8-dihydropterin <=> Dihydropteroate. 6-(Hydroxymethyl)-7,8-dihydropterin + 4-Aminobenzoate <=> Dihydropteroate + H2O (R03066, EC 2.5.1.15). Catalysed by dihydropteroate synthase: ABE82_00350.
(10) From the product of step 8: 6-Hydroxymethyl-7,8-dihydropterin diphosphate <=> Dihydropteroate. 6-Hydroxymethyl-7,8-dihydropterin diphosphate + 4-Aminobenzoate <=> Diphosphate + Dihydropteroate (R03067, EC 2.5.1.15). Catalysed by dihydropteroate synthase: ABE82_00350.
(11) Dihydropteroate <=> Dihydrofolate. ATP + Dihydropteroate + L-Glutamate <=> ADP + Orthophosphate + Dihydrofolate (R02237, EC 6.3.2.12, 6.3.2.17). Catalysed by dihydrofolate synthase / folylpolyglutamate synthase: ABE82_19380.
(12) Dihydrofolate <=> Tetrahydrofolate. Reaction R00936 or R00939. No gene is listed for this step.

Reductive citrate cycle (Arnon-Buchanan cycle) (module M00173, partly present)
(1) Acetyl-CoA <=> Pyruvate. Reaction R01196 (ABE82_15275, ABE82_15280), as in the alternative to steps 1-3 of module M00307.
(2) Pyruvate <=> Phosphoenolpyruvate. ATP + Pyruvate + Orthophosphate <=> AMP + Phosphoenolpyruvate + Diphosphate (R00206, EC 2.7.9.1). Catalysed by pyruvate, orthophosphate dikinase: ABE82_01410.
(3) Phosphoenolpyruvate <=> Oxaloacetate. Orthophosphate + Oxaloacetate <=> H2O + Phosphoenolpyruvate + CO2 (R00345, EC 4.1.1.31). Catalysed by phosphoenolpyruvate carboxylase: ABE82_22250.
(4) Oxaloacetate <=> (S)-Malate. Reaction R00342 (ABE82_08450), as in step 10 of module M00009.
(5) (S)-Malate <=> Fumarate. Reaction R01082 (ABE82_13485), as in step 9 of module M00009.
(6) Fumarate <=> Succinate. Reaction R02164 (sdhA, sdhB, ABE82_20375), as in step 8 of module M00009.
(7) Succinate <=> Succinyl-CoA. Reaction R00405 (ABE82_10085, sucC), as in step 7 of module M00009.
(8) Succinyl-CoA <=> 2-Oxoglutarate. Reaction R01197. No gene is listed for this step.
(9) 2-Oxoglutarate <=> Isocitrate. Reaction R00267 (ABE82_08445), as in step 3 of module M00009.
(10) Isocitrate <=> cis-Aconitate. Reaction R01900 (ABE82_03720), as in step 2 of module M00009.
(11) cis-Aconitate <=> Citrate. Reaction R01325 (ABE82_03720), as in step 2 of module M00009.
(12) Citrate <=> (3S)-Citryl-CoA. Reaction R01322. No gene is listed for this step.
(13) (3S)-Citryl-CoA <=> Oxaloacetate + Acetyl-CoA. Reaction R00354. No gene is listed for this step.

Lysine biosynthesis, succinyl-DAP pathway, aspartate => lysine (module M00016, partly present)
(1) L-Aspartate <=> 4-Phospho-L-aspartate. Reaction R00480 (ABE82_10435, ABE82_15565), as in step 1 of module M00525.
(2) 4-Phospho-L-aspartate <=> L-Aspartate 4-semialdehyde. Reaction R02291 (ABE82_10430), as in step 2 of module M00525.
(3) L-Aspartate 4-semialdehyde <=> (2S,4S)-4-Hydroxy-2,3,4,5-tetrahydrodipicolinate. Reaction R10147 (ABE82_10440, ABE82_12480, ABE82_12630), as in step 3 of module M00525.
(4) (2S,4S)-4-Hydroxy-2,3,4,5-tetrahydrodipicolinate <=> 2,3,4,5-Tetrahydrodipicolinate. Reaction R04198 (ABE82_14900), as in step 4 of module M00525. Alternatively: Reaction R04199 (ABE82_14900), as in step 4 of module M00525.
(5) 2,3,4,5-Tetrahydrodipicolinate <=> N-Succinyl-2-L-amino-6-oxoheptanedioate. Reaction R04365. No gene is listed for this step.
(6) N-Succinyl-2-L-amino-6-oxoheptanedioate <=> N-Succinyl-LL-2,6-diaminoheptanedioate. N-Succinyl-LL-2,6-diaminoheptanedioate + 2-Oxoglutarate <=> N-Succinyl-2-L-amino-6-oxoheptanedioate + L-Glutamate (R04475, EC 2.6.1.17). Catalysed by acetylornithine/N-succinyldiaminopimelate aminotransferase: ABE82_23030.
(7) N-Succinyl-LL-2,6-diaminoheptanedioate <=> LL-2,6-Diaminoheptanedioate. N-Succinyl-LL-2,6-diaminoheptanedioate + H2O <=> Succinate + LL-2,6-Diaminoheptanedioate (R02734, EC 3.5.1.18). Catalysed by succinyl-diaminopimelate desuccinylase: ABE82_17895.
(8) LL-2,6-Diaminoheptanedioate <=> meso-2,6-Diaminoheptanedioate. Reaction R02735 (ABE82_15900), as in step 8 of module M00525.
(9) meso-2,6-Diaminoheptanedioate <=> L-Lysine. Reaction R00451 (ABE82_15290, ABE82_19915), as in step 9 of module M00525.

Riboflavin biosynthesis, plants and bacteria, GTP => riboflavin/FMN/FAD (module M00125, partly present)
(1) GTP <=> 2,5-Diamino-6-(5-phospho-D-ribosylamino)pyrimidin-4(3H)-one. GTP + 4 H2O <=> Formate + 2,5-Diamino-6-(5-phospho-D-ribosylamino)pyrimidin-4(3H)-one + 2 Orthophosphate (R00425, EC 3.5.4.25). Catalysed by GTP cyclohydrolase II: ABE82_21790.
(2) 2,5-Diamino-6-(5-phospho-D-ribosylamino)pyrimidin-4(3H)-one <=> 5-Amino-6-(5'-phosphoribosylamino)uracil. 2,5-Diamino-6-(5-phospho-D-ribosylamino)pyrimidin-4(3H)-one + H2O <=> 5-Amino-6-(5'-phosphoribosylamino)uracil + Ammonia (R03459, EC 3.5.4.26). Catalysed by diaminohydroxyphosphoribosylaminopyrimidine deaminase / 5-amino-6-(5-phosphoribosylamino)uracil reductase: ABE82_21785.
(3) 5-Amino-6-(5'-phosphoribosylamino)uracil <=> 5-Amino-6-(5'-phospho-D-ribitylamino)uracil. 5-Amino-6-(5'-phospho-D-ribitylamino)uracil + NADP+ <=> 5-Amino-6-(5'-phosphoribosylamino)uracil + NADPH + H+ (R03458, EC 1.1.1.193). Catalysed by diaminohydroxyphosphoribosylaminopyrimidine deaminase / 5-amino-6-(5-phosphoribosylamino)uracil reductase: ABE82_21785.
(4) 5-Amino-6-(5'-phospho-D-ribitylamino)uracil <=> 5-Amino-6-(1-D-ribitylamino)uracil. 5-Amino-6-(5'-phospho-D-ribitylamino)uracil + H2O <=> 5-Amino-6-(1-D-ribitylamino)uracil + Orthophosphate (R07280, EC 3.1.3.104). Catalysed by 5-amino-6-(5-phospho-D-ribitylamino)uracil phosphatase: ABE82_20620.
(5) New starting compound: D-Ribulose 5-phosphate <=> L-3,4-Dihydroxybutan-2-one 4-phosphate. Reaction R07281. No gene is listed for this step.
(6) 5-Amino-6-(1-D-ribitylamino)uracil + L-3,4-Dihydroxybutan-2-one 4-phosphate <=> 6,7-Dimethyl-8-(D-ribityl)lumazine. 5-Amino-6-(1-D-ribitylamino)uracil + L-3,4-Dihydroxybutan-2-one 4-phosphate <=> 6,7-Dimethyl-8-(D-ribityl)lumazine + 2 H2O + Orthophosphate (R04457, EC 2.5.1.78). Catalysed by 6,7-dimethyl-8-ribityllumazine synthase: ribH (ABE82_15255).
(7) 6,7-Dimethyl-8-(D-ribityl)lumazine <=> Riboflavin. 2 6,7-Dimethyl-8-(D-ribityl)lumazine <=> Riboflavin + 5-Amino-6-(1-D-ribitylamino)uracil (R00066, EC 2.5.1.9). Catalysed by riboflavin synthase: ABE82_15265.
(8) Riboflavin <=> FMN. ATP + Riboflavin <=> ADP + FMN (R00549, EC 2.7.1.26). Catalysed by riboflavin kinase / FMN adenylyltransferase: ABE82_10390.
(9) FMN <=> FAD. ATP + FMN <=> Diphosphate + FAD (R00161, EC 2.7.7.2). Catalysed by riboflavin kinase / FMN adenylyltransferase: ABE82_10390.

Thiamine biosynthesis, prokaryotes, AIR (+ DXP/tyrosine) => TMP/TPP (module M00127, partly present)
(1) Sulfur-carrier protein <=> Adenylyl-[sulfur-carrier protein]. Sulfur-carrier protein + ATP <=> Adenylyl-[sulfur-carrier protein] + Diphosphate (R07459, EC 2.7.7.73). Catalysed by sulfur carrier protein ThiS adenylyltransferase: ABE82_17455.
(2) Adenylyl-[sulfur-carrier protein] <=> Thiocarboxy-[sulfur-carrier protein]. [Enzyme]-S-sulfanylcysteine + Adenylyl-[sulfur-carrier protein] + Reduced acceptor <=> AMP + Thiocarboxy-[sulfur-carrier protein] + [Enzyme]-cysteine + Acceptor (R07461, EC 2.8.1.4). Catalysed by tRNA uracil 4-sulfurtransferase: ABE82_16845.
(3) New starting compound: L-Tyrosine <=> Iminoglycine. L-Tyrosine + S-Adenosyl-L-methionine + Reduced acceptor <=> Iminoglycine + 4-Cresol + 5'-Deoxyadenosine + L-Methionine + Acceptor (R10246, EC 4.1.99.19). Catalysed by 2-iminoacetate synthase: ABE82_14670.
(4) 1-Deoxy-D-xylulose 5-phosphate + Iminoglycine + Thiocarboxy-[sulfur-carrier protein] <=> 2-[(2R,5Z)-2-Carboxy-4-methylthiazol-5(2H)-ylidene]ethyl phosphate. 1-Deoxy-D-xylulose 5-phosphate + Iminoglycine + Thiocarboxy-[sulfur-carrier protein] <=> 2-[(2R,5Z)-2-Carboxy-4-methylthiazol-5(2H)-ylidene]ethyl phosphate + Sulfur-carrier protein + 2 H2O (R10247, EC 2.8.1.10). Catalysed by thiazole synthase: ABE82_14045.
(5) 2-[(2R,5Z)-2-Carboxy-4-methylthiazol-5(2H)-ylidene]ethyl phosphate <=> 2-(2-Carboxy-4-methylthiazol-5-yl)ethyl phosphate (R09977, EC 5.3.99.10). Catalysed by thiazole tautomerase (transcriptional regulator TenI): ABE82_14060.
(6) New starting compound: Aminoimidazole ribotide <=> 4-Amino-2-methyl-5-(phosphooxymethyl)pyrimidine. Aminoimidazole ribotide + S-Adenosyl-L-methionine <=> 4-Amino-2-methyl-5-(phosphooxymethyl)pyrimidine + 5'-Deoxyadenosine + L-Methionine + Formate + CO (R03472, EC 4.1.99.17). Catalysed by phosphomethylpyrimidine synthase: ABE82_03710.
(7) 4-Amino-2-methyl-5-(phosphooxymethyl)pyrimidine <=> 4-Amino-5-hydroxymethyl-2-methylpyrimidine diphosphate. Reaction R04509 (ABE82_19700), as in step 3 of module M00899.
(8) 4-Amino-5-hydroxymethyl-2-methylpyrimidine diphosphate + 2-(2-Carboxy-4-methylthiazol-5-yl)ethyl phosphate <=> Thiamin monophosphate. 4-Amino-5-hydroxymethyl-2-methylpyrimidine diphosphate + 2-(2-Carboxy-4-methylthiazol-5-yl)ethyl phosphate <=> Thiamin monophosphate + Diphosphate + CO2 (R10712, EC 2.5.1.3). Catalysed by thiamine-phosphate pyrophosphorylase: thiE.
(9) Thiamin monophosphate <=> Thiamin diphosphate. Reaction R00617. No gene is listed for this step.

Pimeloyl-ACP biosynthesis, BioC-BioH pathway, malonyl-ACP => pimeloyl-ACP (module M00572, partly present)
(1) Malonyl-[acyl-carrier protein] <=> Malonyl-[acp] methyl ester. Reaction R09543. No gene is listed for this step.
(2) Malonyl-[acp] methyl ester <=> 3-Ketoglutaryl-[acp] methyl ester. Malonyl-[acp] methyl ester + Malonyl-[acyl-carrier protein] <=> 3-Ketoglutaryl-[acp] methyl ester + CO2 + Acyl-carrier protein (R10115, EC 2.3.1.179). Catalysed by 3-oxoacyl-[acyl-carrier-protein] synthase II: ABE82_00410, ABE82_09285, ABE82_09860.
(3) 3-Ketoglutaryl-[acp] methyl ester <=> 3-Hydroxyglutaryl-[acp] methyl ester. 3-Ketoglutaryl-[acp] methyl ester + NADPH + H+ <=> 3-Hydroxyglutaryl-[acp] methyl ester + NADP+ (R10116, EC 1.1.1.100). Catalysed by 3-oxoacyl-[acyl-carrier protein] reductase: ABE82_09850, ABE82_10480, ABE82_11225, ABE82_12375, ABE82_13790, fabG, ABE82_25105, ABE82_25145.
(4) 3-Hydroxyglutaryl-[acp] methyl ester <=> Enoylglutaryl-[acp] methyl ester. 3-Hydroxyglutaryl-[acp] methyl ester <=> Enoylglutaryl-[acp] methyl ester + H2O (R10117, EC 4.2.1.59). Catalysed by 3-hydroxyacyl-[acyl-carrier-protein] dehydratase: ABE82_00415, ABE82_23340.
(5) Enoylglutaryl-[acp] methyl ester <=> Glutaryl-[acp] methyl ester. Enoylglutaryl-[acp] methyl ester + NADPH + H+ <=> Glutaryl-[acp] methyl ester + NADP+ (R10118, EC 1.3.1.10). Catalysed by enoyl-[acyl-carrier protein] reductase I: ABE82_00390.
(6) Glutaryl-[acp] methyl ester <=> 3-Ketopimeloyl-[acp] methyl ester. Glutaryl-[acp] methyl ester + Malonyl-[acyl-carrier protein] <=> 3-Ketopimeloyl-[acp] methyl ester + CO2 + Acyl-carrier protein (R10119, EC 2.3.1.179). Catalysed by 3-oxoacyl-[acyl-carrier-protein] synthase II: ABE82_00410, ABE82_09285, ABE82_09860.
(7) 3-Ketopimeloyl-[acp] methyl ester <=> 3-Hydroxypimeloyl-[acp] methyl ester. 3-Ketopimeloyl-[acp] methyl ester + NADPH + H+ <=> 3-Hydroxypimeloyl-[acp] methyl ester + NADP+ (R10120, EC 1.1.1.100). Catalysed by 3-oxoacyl-[acyl-carrier protein] reductase: ABE82_09850, ABE82_10480, ABE82_11225, ABE82_12375, ABE82_13790, fabG, ABE82_25105, ABE82_25145.
(8) 3-Hydroxypimeloyl-[acp] methyl ester <=> Enoylpimeloyl-[acp] methyl ester. 3-Hydroxypimeloyl-[acp] methyl ester <=> Enoylpimeloyl-[acp] methyl ester + H2O (R10121, EC 4.2.1.59). Catalysed by 3-hydroxyacyl-[acyl-carrier-protein] dehydratase: ABE82_00415, ABE82_23340.
(9) Enoylpimeloyl-[acp] methyl ester <=> Pimeloyl-[acyl-carrier protein] methyl ester. Enoylpimeloyl-[acp] methyl ester + NADPH + H+ <=> Pimeloyl-[acyl-carrier protein] methyl ester + NADP+ (R10122, EC 1.3.1.10). Catalysed by enoyl-[acyl-carrier protein] reductase I: ABE82_00390.
(10) Pimeloyl-[acyl-carrier protein] methyl ester <=> Pimeloyl-[acyl-carrier protein]. Reaction R09725. No gene is listed for this step.

De novo pyrimidine biosynthesis, glutamine (+ PRPP) => UMP (module M00051, partly present)
(1) L-Glutamine <=> Carbamoyl phosphate. 2 ATP + L-Glutamine + HCO3- + H2O <=> 2 ADP + Orthophosphate + L-Glutamate + Carbamoyl phosphate (R00575, EC 6.3.5.5). Catalysed by carbamoyl-phosphate synthase large subunit: ABE82_16585; carbamoyl-phosphate synthase small subunit: ABE82_16590.
(2) Carbamoyl phosphate <=> N-Carbamoyl-L-aspartate. Carbamoyl phosphate + L-Aspartate <=> Orthophosphate + N-Carbamoyl-L-aspartate (R01397, EC 2.1.3.2). Catalysed by aspartate carbamoyltransferase catalytic subunit: ABE82_16600.
(3) N-Carbamoyl-L-aspartate <=> (S)-Dihydroorotate. (S)-Dihydroorotate + H2O <=> N-Carbamoyl-L-aspartate (R01993, EC 3.5.2.3). Catalysed by dihydroorotase: ABE82_16595.
(4) (S)-Dihydroorotate <=> Orotate. (S)-Dihydroorotate + Quinone <=> Orotate + Hydroquinone (R01868, EC 1.3.5.2). Catalysed by dihydroorotate dehydrogenase: ABE82_09155. Alternatively: (S)-Dihydroorotate + NAD+ <=> Orotate + H+ + NADH (R01869, EC 1.3.1.14). Catalysed by dihydroorotate dehydrogenase electron transfer subunit: ABE82_25085; dihydroorotate dehydrogenase (NAD+) catalytic subunit: ABE82_25080.
(5) Orotate + 5-Phospho-alpha-D-ribose 1-diphosphate <=> Orotidine 5'-phosphate. Orotidine 5'-phosphate + Diphosphate <=> Orotate + 5-Phospho-alpha-D-ribose 1-diphosphate (R01870, EC 2.4.2.10). Catalysed by orotate phosphoribosyltransferase: ABE82_16575.
(6) Orotidine 5'-phosphate <=> UMP. Orotidine 5'-phosphate <=> UMP + CO2 (R00965, EC 4.1.1.23). Catalysed by orotidine-5'-phosphate decarboxylase: ABE82_16580.

Cobalamin biosynthesis, aerobic, uroporphyrinogen III => precorrin 2 => cobyrinate a,c-diamide (module M00925, partly present)
(1) Uroporphyrinogen III <=> Precorrin 2. Reaction R03194 (ABE82_19410), as in step 1 of module M00924.
(2) Precorrin 2 <=> Precorrin 3A. S-Adenosyl-L-methionine + Precorrin 2 <=> S-Adenosyl-L-homocysteine + Precorrin 3A + H+ (R03948, EC 2.1.1.130). Catalysed by precorrin-2/cobalt-factor-2 C20-methyltransferase: ABE82_23860.
(3) Precorrin 3A <=> Precorrin 3B. Reaction R05217. No gene is listed for this step.
(4) Precorrin 3B <=> Precorrin 4. Reaction R05180. No gene is listed for this step.
(5) Precorrin 4 <=> Precorrin 5. S-Adenosyl-L-methionine + Precorrin 4 <=> S-Adenosyl-L-homocysteine + Precorrin 5 (R05181, EC 2.1.1.133). Catalysed by precorrin-4/cobalt-precorrin-4 C11-methyltransferase: ABE82_23855.
(6) Precorrin 5 <=> Precorrin 6X. Reaction R05219. No gene is listed for this step.
(7) Precorrin 6X <=> Precorrin 6Y. Precorrin 6Y + NADP+ <=> Precorrin 6X + NADPH + H+ (R05150, EC 1.3.1.54). Catalysed by precorrin-6A/cobalt-precorrin-6A reductase: ABE82_23880.
(8) Precorrin 6Y <=> Precorrin 8X. 2 S-Adenosyl-L-methionine + Precorrin 6Y <=> 2 S-Adenosyl-L-homocysteine + Precorrin 8X + CO2 (R05149, EC 2.1.1.132). Catalysed by precorrin-6B C5,15-methyltransferase / cobalt-precorrin-6B C5,C15-methyltransferase: ABE82_23865.
(9) Precorrin 8X <=> Hydrogenobyrinate (R05177, EC 5.4.99.61). Catalysed by precorrin-8X/cobalt-precorrin-8 methylmutase: ABE82_23875.
(10) Hydrogenobyrinate <=> Hydrogenobyrinate a,c diamide. Hydrogenobyrinate + 2 L-Glutamine + 2 ATP + 2 H2O <=> Hydrogenobyrinate a,c diamide + 2 Orthophosphate + 2 L-Glutamate + 2 ADP (R05224, EC 6.3.5.9). Catalysed by cobyrinic acid a,c-diamide synthase: ABE82_23845.
(11) Hydrogenobyrinate a,c diamide <=> Cob(II)yrinate a,c diamide. Reaction R05227. No gene is listed for this step.

Tryptophan biosynthesis, chorismate => tryptophan (module M00023, partly present)
(1) Chorismate <=> Anthranilate. Chorismate + Ammonia <=> Anthranilate + Pyruvate + H2O (R00985, EC 4.1.3.27). Catalysed by anthranilate synthase component I: ABE82_15000. Alternatively: Chorismate + L-Glutamine <=> Anthranilate + Pyruvate + L-Glutamate (R00986, EC 4.1.3.27). Catalysed by anthranilate synthase component I: ABE82_15000.
(2) Anthranilate <=> N-(5-Phospho-D-ribosyl)anthranilate. N-(5-Phospho-D-ribosyl)anthranilate + Diphosphate <=> Anthranilate + 5-Phospho-alpha-D-ribose 1-diphosphate (R01073, EC 2.4.2.18). Catalysed by anthranilate phosphoribosyltransferase: ABE82_14995, ABE82_16155.
(3) N-(5-Phospho-D-ribosyl)anthranilate <=> 1-(2-Carboxyphenylamino)-1-deoxy-D-ribulose 5-phosphate (R03509, EC 5.3.1.24). Catalysed by phosphoribosylanthranilate isomerase: ABE82_14985.
(4) 1-(2-Carboxyphenylamino)-1-deoxy-D-ribulose 5-phosphate <=> Indoleglycerol phosphate. 1-(2-Carboxyphenylamino)-1-deoxy-D-ribulose 5-phosphate <=> Indoleglycerol phosphate + CO2 + H2O (R03508, EC 4.1.1.48). Catalysed by indole-3-glycerol phosphate synthase: ABE82_14990.
(5) Indoleglycerol phosphate <=> L-Tryptophan. L-Serine + Indoleglycerol phosphate <=> L-Tryptophan + D-Glyceraldehyde 3-phosphate + H2O (R02722, EC 4.2.1.20). Catalysed by tryptophan synthase alpha chain: ABE82_14975; tryptophan synthase beta chain: ABE82_14980.

Cysteine biosynthesis, methionine => cysteine (module M00609, partly present)
(1) L-Methionine <=> S-Adenosyl-L-methionine. Reaction R00177 (ABE82_23275), as in step 1 of module M00034.
(2) S-Adenosyl-L-methionine <=> S-Adenosyl-L-homocysteine. Reaction R10404. No gene is listed for this step.
(3) S-Adenosyl-L-homocysteine <=> S-Ribosyl-L-homocysteine. S-Adenosyl-L-homocysteine + H2O <=> S-Ribosyl-L-homocysteine + Adenine (R00194, EC 3.2.2.9). Catalysed by adenosylhomocysteine nucleosidase: ABE82_16030, ABE82_18120.
(4) S-Ribosyl-L-homocysteine <=> L-Homocysteine. S-Ribosyl-L-homocysteine <=> (S)-4,5-Dihydroxypentane-2,3-dione + L-Homocysteine (R01291, EC 4.4.1.21). Catalysed by S-ribosylhomocysteine lyase: ABE82_02735.
(5) L-Homocysteine <=> L-Cystathionine. O-Acetyl-L-serine + L-Homocysteine <=> L-Cystathionine + Acetate (R10305, EC 2.5.1.134). Catalysed by cystathionine beta-synthase (O-acetyl-L-serine): ABE82_11205.
(6) L-Cystathionine <=> L-Cysteine. L-Cystathionine + H2O <=> L-Cysteine + Ammonia + 2-Oxobutanoate (R01001, EC 4.4.1.1). Catalysed by cystathionine gamma-lyase / homocysteine desulfhydrase: ABE82_11210.

Menaquinone biosynthesis, futalosine pathway (module M00930, partly present)
(1) Chorismate <=> 3-[(1-Carboxyvinyl)oxy]benzoate. Chorismate <=> 3-[(1-Carboxyvinyl)oxy]benzoate + H2O (R10666, EC 4.2.1.151). Catalysed by chorismate dehydratase: ABE82_15035.
(2) 3-[(1-Carboxyvinyl)oxy]benzoate <=> 6-Amino-6-deoxyfutalosine. S-Adenosyl-L-methionine + 3-[(1-Carboxyvinyl)oxy]benzoate + H2O <=> 6-Amino-6-deoxyfutalosine + L-Methionine + HCO3- (R10667, EC 2.5.1.120). Catalysed by aminodeoxyfutalosine synthase: ABE82_20545.
(3) 6-Amino-6-deoxyfutalosine <=> Futalosine. Reaction R10695. No gene is listed for this step.
(4) Futalosine <=> Dehypoxanthine futalosine. Futalosine + H2O <=> Dehypoxanthine futalosine + Hypoxanthine (R08587, EC 3.2.2.26). Catalysed by futalosine hydrolase: ABE82_20475.
(5) Dehypoxanthine futalosine <=> Cyclic dehypoxanthine futalosine. Dehypoxanthine futalosine + S-Adenosyl-L-methionine <=> Cyclic dehypoxanthine futalosine + 5'-Deoxyadenosine + L-Methionine (R08588, EC 1.21.98.1). Catalysed by cyclic dehypoxanthinyl futalosine synthase: ABE82_07715.
(6) Cyclic dehypoxanthine futalosine <=> 1,4-Dihydroxy-6-naphthoate. Cyclic dehypoxanthine futalosine <=> 1,4-Dihydroxy-6-naphthoate + Glycerone (R08589, EC 4.1.99.29). Catalysed by 5,8-dihydroxy-2-naphthoate synthase: ABE82_20480.

Staphyloferrin B biosynthesis, L-serine => staphyloferrin B (module M00875, partly present)
(1) L-Serine <=> O-Phospho-L-serine. Reaction R12344. No gene is listed for this step.
(2) O-Phospho-L-serine <=> N-[(2S)-2-Amino-2-carboxyethyl]-L-glutamate. Reaction R11705. No gene is listed for this step.
(3) N-[(2S)-2-Amino-2-carboxyethyl]-L-glutamate <=> L-2,3-Diaminopropanoate. Reaction R11655. No gene is listed for this step.
(4) L-2,3-Diaminopropanoate + Citrate <=> 2-[(L-Alanin-3-ylcarbamoyl)methyl]-2-hydroxybutanedioate. ATP + L-2,3-Diaminopropanoate + Citrate <=> AMP + Diphosphate + 2-[(L-Alanin-3-ylcarbamoyl)methyl]-2-hydroxybutanedioate (R12308, EC 6.3.2.54). Catalysed by L-2,3-diaminopropanoate---citrate ligase: ABE82_04640.
(5) 2-[(L-Alanin-3-ylcarbamoyl)methyl]-2-hydroxybutanedioate <=> 2-[(2-Aminoethylcarbamoyl)methyl]-2-hydroxybutanedioate. 2-[(L-Alanin-3-ylcarbamoyl)methyl]-2-hydroxybutanedioate <=> 2-[(2-Aminoethylcarbamoyl)methyl]-2-hydroxybutanedioate + CO2 (R12309, EC 4.1.1.117). Catalysed by 2-[(L-alanin-3-ylcarbamoyl)methyl]-2-hydroxybutanedioate decarboxylase: ABE82_04655.
(6) 2-[(2-Aminoethylcarbamoyl)methyl]-2-hydroxybutanedioate <=> 2-[(L-Alanin-3-ylcarbamoyl)methyl]-3-(2-aminoethylcarbamoyl)-2-hydroxypropanoate. ATP + 2-[(2-Aminoethylcarbamoyl)methyl]-2-hydroxybutanedioate + L-2,3-Diaminopropanoate <=> AMP + Diphosphate + 2-[(L-Alanin-3-ylcarbamoyl)methyl]-3-(2-aminoethylcarbamoyl)-2-hydroxypropanoate (R12311, EC 6.3.2.55). Catalysed by 2-[(L-alanin-3-ylcarbamoyl)methyl]-3-(2-aminoethylcarbamoyl)-2-hydroxypropanoate/diaminobutyryl-citryl-ethanolamine synthase: ABE82_04645.
(7) 2-[(L-Alanin-3-ylcarbamoyl)methyl]-3-(2-aminoethylcarbamoyl)-2-hydroxypropanoate <=> Staphyloferrin B. ATP + 2-[(L-Alanin-3-ylcarbamoyl)methyl]-3-(2-aminoethylcarbamoyl)-2-hydroxypropanoate + 2-Oxoglutarate <=> AMP + Diphosphate + Staphyloferrin B (R12312, EC 6.3.2.56). Catalysed by staphyloferrin B/achromobactin synthase: ABE82_04660.

Flavone degradation, luteolin/apigenin => DHCA/phloretate (module M00967, partly present)
(1) Luteolin <=> Eriodictyol (R13069). Catalysed by flavone/flavonol reductase: ABE82_12665.
(2) Eriodictyol <=> 3-Hydroxyphloretin. Eriodictyol + NADH + H+ <=> 3-Hydroxyphloretin + NAD+ (R13072). Catalysed by flavanone/flavanol-cleaving reductase: ABE82_24810.
(3) 3-Hydroxyphloretin <=> 3,4-Dihydroxyphenylpropanoate + Phloroglucinol. Reaction R13082. No gene is listed for this step.
(4) New starting compound: Apigenin <=> Naringenin (R13066). Catalysed by flavone/flavonol reductase: ABE82_12665.
(5) Naringenin <=> Phloretin. Naringenin + NADH + H+ <=> Phloretin + NAD+ (R13073). Catalysed by flavanone/flavanol-cleaving reductase: ABE82_24810.
(6) Phloretin <=> Phloretate + Phloroglucinol. Reaction R02901. No gene is listed for this step.

Adenine ribonucleotide degradation, AMP => Urate (module M00958, partly present)
(1) AMP <=> IMP. Reaction R00181. No gene is listed for this step.
(2) IMP <=> Inosine. IMP + H2O <=> Inosine + Orthophosphate (R01126, EC 3.1.3.5). Catalysed by 5'-nucleotidase: ABE82_08255; 5'-nucleotidase / UDP-sugar diphosphatase: ABE82_05650.
(3) From the substrate of step 1: AMP <=> Adenosine. AMP + H2O <=> Adenosine + Orthophosphate (R00183, EC 3.1.3.5). Catalysed by 5'-nucleotidase: ABE82_08255; 5'-nucleotidase / UDP-sugar diphosphatase: ABE82_05650.
(4) Adenosine <=> Inosine. Adenosine + H2O <=> Inosine + Ammonia (R01560, EC 3.5.4.4). Catalysed by purine-nucleoside/S-methyl-5'-thioadenosine phosphorylase / adenosine deaminase: ABE82_16660.
(5) Inosine <=> Hypoxanthine. Inosine + Orthophosphate <=> Hypoxanthine + alpha-D-Ribose 1-phosphate (R01863, EC 2.4.2.1). Catalysed by purine-nucleoside phosphorylase: ABE82_15340; purine-nucleoside phosphorylase: ABE82_21740; purine-nucleoside/S-methyl-5'-thioadenosine phosphorylase / adenosine deaminase: ABE82_16660; purine/pyrimidine-nucleoside phosphorylase: ABE82_06685.
(6) Hypoxanthine <=> Xanthine. Reaction R01768 or R01769. No gene is listed for this step.
(7) Xanthine <=> Urate. Reaction R02103 or R02107. No gene is listed for this step.

Phenylalanine biosynthesis, chorismate => phenylpyruvate => phenylalanine (module M00024, partly present)
(1) Chorismate <=> Prephenate (R01715, EC 5.4.99.5). Catalysed by chorismate mutase: ABE82_15005; chorismate mutase: ABE82_19285; 3-deoxy-7-phosphoheptulonate synthase / chorismate mutase: ABE82_05380.
(2) Prephenate <=> Phenylpyruvate. Prephenate <=> Phenylpyruvate + H2O + CO2 (R01373, EC 4.2.1.51). Catalysed by prephenate dehydratase: ABE82_19270.
